# Cardiolipin Biosynthesis CL(18:4(6Z,9Z,12Z,15Z)/16:0/20:3(11Z,14Z,17Z)/18:0) (SMP0219160)

Organism: Homo sapiens
Category: Metabolite Pathway / Metabolic

## Description
Cardiolipin (CL) is an important component of the inner mitochondrial membrane where it constitutes about 20% of the total lipid composition. It is essential for the optimal function of numerous enzymes that are involved in mitochondrial energy metabolism (Wikipedia). Cardiolipin biosynthesis occurs mainly in the mitochondria, but there also exists an alternative synthesis route for CDP-diacylglycerol that takes place in the endoplasmic reticulum. This second route may supplement this pathway. All membrane-localized enzymes are coloured dark green in the image. First, dihydroxyacetone phosphate (or glycerone phosphate) from glycolysis is used by the cytosolic enzyme glycerol-3-phosphate dehydrogenase [NAD(+)] to synthesize sn-glycerol 3-phosphate. Second, the mitochondrial outer membrane enzyme glycerol-3-phosphate acyltransferase esterifies an acyl-group to the sn-1 position of sn-glycerol 3-phosphate to form 1-acyl-sn-glycerol 3-phosphate (lysophosphatidic acid or LPA). Third, the enzyme 1-acyl-sn-glycerol-3-phosphate acyltransferase converts LPA into phosphatidic acid (PA or 1,2-diacyl-sn-glycerol 3-phosphate) by esterifying an acyl-group to the sn-2 position of the glycerol backbone. PA is then transferred to the inner mitochondrial membrane to continue cardiolipin synthesis. Fourth, magnesium-dependent phosphatidate cytidylyltransferase catalyzes the conversion of PA into CDP-diacylglycerol. Fifth, CDP-diacylglycerol--glycerol-3-phosphate 3-phosphatidyltransferase synthesizes phosphatidylglycerophosphate (PGP). Sixth, phosphatidylglycerophosphatase and protein-tyrosine phosphatase dephosphorylates PGP to form phosphatidylglycerol (PG). Last, cardiolipin synthase catalyzes the synthesis of cardiolipin by transferring a phosphatidyl group from a second CDP-diacylglycerol to PG. It requires a divalent metal cation cofactor.

## Reactions among these elements
1. Dihydroxyacetone phosphate + NADH => Glycerol 3-phosphate + NAD; catalysed by Glycerol-3-phosphate dehydrogenase [NAD(+)], cytoplasmic (GPD1)
2. Stearidonoyl-CoA + Glycerol 3-phosphate => Coenzyme A + LysoPA(18:4(6Z,9Z,12Z,15Z)/0:0); catalysed by Glycerol-3-phosphate acyltransferase (GPAM)

## Proteins
Glycerol-3-phosphate dehydrogenase [NAD(+)], cytoplasmic (GPD1, P21695); 1-Acyl-sn-glycerol-3-phosphate acyltransferase epsilon (AGPAT5, Q9NUQ2); Phosphatidate cytidylyltransferase 2 (CDS2, O95674); CDP-diacylglycerol--glycerol-3-phosphate 3-phosphatidyltransferase, mitochondrial (PGS1, Q32NB8); Phosphatidylglycerophosphatase and protein-tyrosine phosphatase 1 (PTPMT1, Q8WUK0); Cardiolipin synthase (CRLS1, Q9UJA2); Glycerol-3-phosphate acyltransferase

## Genes in the diagram
GPAM

## Metabolites
Coenzyme A; Cytidine monophosphate; Cytidine triphosphate; Dihydroxyacetone phosphate; Glycerol 3-phosphate; Hydrogen Ion; LysoPA(18:4(6Z,9Z,12Z,15Z)/0:0); NAD; NADH; PA(18:4(6Z,9Z,12Z,15Z)/16:0); PG(16:0/16:0); Phosphate; Pyrophosphate; Stearidonoyl-CoA; Water

## References
PMID 16678169, PMID 21173190, PMID 22409430, PMID 18238778, PMID 16460752, PMID 24549054, PMID 7772607, PMID 14702039, PMID 17974005